Path2Models BMID000000142147: Ascorbate and aldarate metabolism
Organism: Mycoplasma bovis HB0801
3 reactions and 5 genes.
The model assigns no subsystems; reactions are grouped by the KEGG pathway of their KEGG reaction, so a group may be only a fragment of its pathway. Arrows are two-way because the pipeline did not curate directions.

1. R07671 (MNXR60472_i), EC 2.7.1.69
   ascorbate + Protein N(pi)-phospho-L-histidine <=> Protein histidine + L-ascorbate-6-phosphate  (intracellular)
   Genes: Mbov_0721 or Mbov_0722 or Mbov_0723

2. 3-dehydro-L-gulonate-6-phosphate carboxy-lyase (MNXR3177_i), EC 4.1.1.85
   H(+) + 3-dehydro-L-gulonate 6-phosphate <=> L-xylulose 5-phosphate(2-) + CO(2)  (intracellular)
   Genes: Mbov_0720

3. L-ribulose-5-phosphate 3-epimerase (MNXR5347_i), EC 5.-.-.-, 5.1.3.1, 5.1.3.22
   L-xylulose 5-phosphate(2-) <=> L-ribulose 5-phosphate(2-)  (intracellular)
   Genes: Mbov_0719